One subsystem of P3_G9 (Mvgnu/glyclact), a genome-scale metabolic model of an organism or community that the file does not name: 7 reactions and 7 genes.
The model file names no subsystems; reactions are grouped by the subsystem or pathway that their identifiers have in BiGG, VMH, KEGG or MetaCyc, so a group may be only a fragment of its pathway.

1. DGTP:pyruvate 2-O-phosphotransferase, cytosol, EC 2.7.1.40
   DGDP + H+ + Phosphoenolpyruvate -> DGTP + Pyruvate  (cytosol)
   Genes: FAFGDGMC_06295

2. Deoxyadenosine kinase, EC 2.7.1.145, 2.7.1.74, 2.7.1.76
   ATP + Deoxyadenosine -> ADP + DAMP + H+  (cytosol)
   Genes: FAFGDGMC_01192

3. GDPDPKE
   ATP + GTP + 6 H+ -> AMP + PppGpp  (cytosol)
   Genes: FAFGDGMC_02841

4. GDTPR
   H2O + PppGpp -> 8 H+ + Phosphate + Guanosine 3',5'-bis(diphosphate)  (cytosol)
   Genes: FAFGDGMC_02841

5. Ribosylpyrimidine nucleosidase, EC 3.2.2.1, 3.2.2.8
   Guanosine + H2O -> Guanine + D-Ribose  (cytosol)
   Genes: FAFGDGMC_03507 or FAFGDGMC_03832

6. Nucleoside diphosphate kinase  ATPIDP, EC 2.7.4.6
   ATP + IDP <-> ADP + ITP  (cytosol)
   Genes: FAFGDGMC_00700 or FAFGDGMC_06215

7. DATP:pyruvate O2-phosphotransferase Purine metabolism EC:2.7.1.40
   DADP + H+ + Phosphoenolpyruvate -> DATP + Pyruvate  (cytosol)
   Genes: FAFGDGMC_06295

Subsystem: Purine metabolism